One subsystem of bin20.fa_assembly.RAST.mdl (vicru93/Community-scale-metabolic-modelling-in-AD), a genome-scale metabolic model of an organism or community that the file does not name: 33 reactions and 57 genes.
The model file names no subsystems; reactions are grouped by the subsystem or pathway that their identifiers have in BiGG, VMH, KEGG or MetaCyc, so a group may be only a fragment of its pathway.

1. ATP:cob(I)yrinic acid-a,c-diamide Cobeta-adenosyltransferase, EC 2.5.1.17
   ATP + H+ + Cob(I)yrinate diamide => Triphosphate + Adenosyl cobyrinate diamide  (cytosol)
   Genes: bin20.fa_assembly.RAST.CDS.2495 and bin20.fa_assembly.RAST.CDS.2495_mRNA

2. [c0], EC 2.5.1.17
   2 ATP + Reduced-Flavoproteins + 2 Cbi(II) <=> 3 H+ + 2 Triphosphate + 2 Adenosyl cobinamide + Oxidized-Flavoproteins  (cytosol)
   Genes: bin20.fa_assembly.RAST.CDS.2495 and bin20.fa_assembly.RAST.CDS.2495_mRNA

3. ATP:cob(I)alamin Co-beta-adenosyltransferase, EC 2.5.1.17
   ATP + Cbl <=> Calomide + Triphosphate  (cytosol)
   Genes: bin20.fa_assembly.RAST.CDS.2495 and bin20.fa_assembly.RAST.CDS.2495_mRNA

4. Adenosylcobalamin 5'-phosphate synthase, EC 2.7.8.26
   alpha-Ribazole + Adenosylcobinamide-GDP <=> H+ + GMP + Calomide  (cytosol)
   Genes: bin20.fa_assembly.RAST.CDS.329 and bin20.fa_assembly.RAST.CDS.329_mRNA

5. adenosylcobinamide amidohydrolase, EC 3.5.1.90
   1-Aminopropan-2-ol + Adenosylcobyric acid <=> H2O + Adenosyl cobinamide  (cytosol)
   Genes: bin20.fa_assembly.RAST.CDS.3655_mRNA and bin20.fa_assembly.RAST.CDS.3655

6. rxn04413, EC 2.7.1.156
   GTP + Adenosyl cobinamide => GDP + H+ + Adenosyl cobinamide phosphate  (cytosol)

7. Adenosyl cobinamide phosphate guanyltransferase, EC 2.7.7.62
   GTP + Adenosyl cobinamide phosphate => PPi + H+ + Adenosylcobinamide-GDP  (cytosol)

8. adenosylcobyric acid synthase (glutamine-hydrolysing), EC 6.3.5.10
   4 H2O + 4 ATP + 4 L-Glutamine + Adenosyl cobyrinate diamide => 4 ADP + 4 Phosphate + 4 L-Glutamate + 4 H+ + Adenosylcobyric acid  (cytosol)
   Genes: bin20.fa_assembly.RAST.CDS.1081 and bin20.fa_assembly.RAST.CDS.1081_mRNA

9. adenosylcobyric acid:(R)-1-aminopropan-2-yl phosphate ligase, EC 6.3.1.10
   ATP + (R)-1-Aminopropan-2-yl phosphate + Adenosylcobyric acid => ADP + Phosphate + H+ + Adenosyl cobinamide phosphate  (cytosol)
   Genes: bin20.fa_assembly.RAST.CDS.326 and bin20.fa_assembly.RAST.CDS.326_mRNA

10. adenosylcobyric acid:(R)-1-aminopropan-2-ol ligase (ADP-forming), EC 6.3.1.10
   ATP + 1-Aminopropan-2-ol + Adenosylcobyric acid => ADP + Phosphate + H+ + Adenosyl cobinamide  (cytosol)
   Genes: bin20.fa_assembly.RAST.CDS.326 and bin20.fa_assembly.RAST.CDS.326_mRNA

11. 5-aminolevulinate hydro-lyase (adding 5-aminolevulinate and cyclizing; porphobilinogen-forming), EC 4.2.1.24
   2 5-Aminolevulinate => 2 H2O + H+ + Porphobilinogen  (cytosol)
   Genes: bin20.fa_assembly.RAST.CDS.697_mRNA and bin20.fa_assembly.RAST.CDS.697

12. porphobilinogen:(4-[2-carboxyethyl]-3-[carboxymethyl]pyrrol-2-yl)methyltransferase (hydrolysing), EC 4.3.1.8, 2.5.1.61
   H2O + 4 Porphobilinogen => 4 NH3 + Hydroxymethylbilane  (cytosol)
   Genes: bin20.fa_assembly.RAST.CDS.695_mRNA and bin20.fa_assembly.RAST.CDS.695

13. Hydroxymethylbilane hydro-lyase(cyclizing), EC 4.2.1.75
   Hydroxymethylbilane <=> H2O + UroporphyrinogenIII  (cytosol)
   Genes: bin20.fa_assembly.RAST.CDS.2547 and bin20.fa_assembly.RAST.CDS.2547_mRNA

14. S-Adenosyl-L-methionine:uroporphyrin-III C-methyltransferase, EC 1.3.1.76
   NAD + Precorrin 2 <=> NADH + 2 H+ + Sirohydrochlorin  (cytosol)
   Genes: bin20.fa_assembly.RAST.CDS.699

15. sirohydrochlorin cobalt-lyase, EC 4.99.1.3
   Co2+ + Sirohydrochlorin <=> 2 H+ + Cobalt-precorrin 2  (cytosol)
   Genes: bin20.fa_assembly.RAST.CDS.3792 and bin20.fa_assembly.RAST.CDS.3792_mRNA

16. S-adenosyl-L-methionine:cobalt-factor-II C20-methyltransferase, EC 2.1.1.151
   S-Adenosyl-L-methionine + Cobalt-precorrin 2 <=> S-Adenosyl-homocysteine + H+ + Cobalt-factor III  (cytosol)
   Genes: bin20.fa_assembly.RAST.CDS.3119_mRNA and bin20.fa_assembly.RAST.CDS.3119

17. cobalt-precorrin-4 methyltransferase, EC 2.1.1.133
   S-Adenosyl-L-methionine + Cobalt-precorrin 4 <=> S-Adenosyl-homocysteine + H+ + Cobalt-precorrin 5  (cytosol)
   Genes: bin20.fa_assembly.RAST.CDS.3118 and bin20.fa_assembly.RAST.CDS.3118_mRNA

18. S-adenosyl-L-methionine:cobalt-precorrin-5B (C1)-methyltransferase, EC 2.1.1.195
   S-Adenosyl-L-methionine + Cobalt-precorrin 5B <=> S-Adenosyl-homocysteine + H+ + Cobalt-precorrin 6  (cytosol)
   Genes: bin20.fa_assembly.RAST.CDS.2985_mRNA and bin20.fa_assembly.RAST.CDS.2985

19. precorrin-3B C17-methyltransferase, EC 2.1.1.131
   S-Adenosyl-L-methionine + Cobalt-precorrin 3 <=> S-Adenosyl-homocysteine + Cobalt-precorrin 4  (cytosol)
   Genes: bin20.fa_assembly.RAST.CDS.3818_mRNA and bin20.fa_assembly.RAST.CDS.3818

20. rxn07588, EC 2.1.1.-, 2.1.1.132
   S-Adenosyl-L-methionine + Cobalt-precorrin 6B <=> S-Adenosyl-homocysteine + H+ + Cobalt-precorrin 7  (cytosol)
   Genes: bin20.fa_assembly.RAST.CDS.3120_mRNA and bin20.fa_assembly.RAST.CDS.3120

21. S-adenosyl-L-methionine:precorrin-7 C15-methyltransferase (C-12-decarboxylating), EC 2.1.1.196
   S-Adenosyl-L-methionine + Cobalt-precorrin 7 => CO2 + S-Adenosyl-homocysteine + Cobalt-precorrin 8  (cytosol)
   Genes: bin20.fa_assembly.RAST.CDS.2986 and bin20.fa_assembly.RAST.CDS.2986_mRNA

22. precorrin-8X methylmutase, EC 5.4.1.2, 5.4.99.60
   2 H+ + Cobalt-precorrin 8 <=> Cobyrinate  (cytosol)
   Genes: bin20.fa_assembly.RAST.CDS.3817_mRNA and bin20.fa_assembly.RAST.CDS.3817

23. cobyrinate:L-glutamine amido-ligase (ADP-forming), EC 6.3.5.11
   2 H2O + 2 ATP + 2 L-Glutamine + Cobyrinate => 2 ADP + 2 Phosphate + 2 L-Glutamate + 2 H+ + Cob(II)yrinate diamide  (cytosol)
   Genes: bin20.fa_assembly.RAST.CDS.4422_mRNA and bin20.fa_assembly.RAST.CDS.4422 and bin20.fa_assembly.RAST.CDS.344 and bin20.fa_assembly.RAST.CDS.344_mRNA

24. hydrogenobyrinic-acid-a,c-diamide:cobalt cobalt-ligase (ADP-forming), EC 6.6.1.2
   H2O + ATP + Co2+ + Hydrogenobyrinate diamide <=> ADP + Phosphate + 5 H+ + Cob(II)yrinate diamide  (cytosol)
   Genes: (bin20.fa_assembly.RAST.CDS.1763 and bin20.fa_assembly.RAST.CDS.2598_mRNA and bin20.fa_assembly.RAST.CDS.1763_mRNA and bin20.fa_assembly.RAST.CDS.2598) or (bin20.fa_assembly.RAST.CDS.2948_mRNA and bin20.fa_assembly.RAST.CDS.2945_mRNA and bin20.fa_assembly.RAST.CDS.2945 and bin20.fa_assembly.RAST.CDS.2948)

25. S-adenosyl-L-methionine:cobalt-precorrin-7 C5-methyltransferase, EC 2.1.1.289
   S-Adenosyl-L-methionine + Cobalt-precorrin 7 => S-Adenosyl-homocysteine + H+ + Cobalt-precorrin 8  (cytosol)
   Genes: bin20.fa_assembly.RAST.CDS.2986 and bin20.fa_assembly.RAST.CDS.2986_mRNA

26. cobalt-precorrin 5A acylhydrolase, EC 3.7.1.12
   H2O + Cobalt-precorrin 5 <=> Acetaldehyde + Cobalt-precorrin 5B  (cytosol)
   Genes: bin20.fa_assembly.RAST.CDS.3820 and bin20.fa_assembly.RAST.CDS.3820_mRNA

27. S-Adenosyl-L-methionine:uroporphyrin-III C-methyltransferase, EC 4.99.1.4
   2 H+ + Siroheme <=> Sirohydrochlorin + Fe2+  (cytosol)
   Genes: bin20.fa_assembly.RAST.CDS.699

28. Fe(II):oxygen oxidoreductase, EC 1.16.3.1
   O2 + 4 H+ + 4 Fe2+ => 2 H2O + 4 fe3  (cytosol)
   Genes: bin20.fa_assembly.RAST.CDS.2079 and bin20.fa_assembly.RAST.CDS.2079_mRNA

29. L-threonine-O-3-phosphate carboxy-lyase, EC 4.1.1.81
   H+ + L-Threonine phosphate => CO2 + (R)-1-Aminopropan-2-yl phosphate  (cytosol)
   Genes: bin20.fa_assembly.RAST.CDS.325_mRNA and bin20.fa_assembly.RAST.CDS.325

30. (S)-4-Amino-5-oxopentanoate 4,5-aminomutase, EC 5.4.3.8
   5-Aminolevulinate <=> L-Glutamate1-semialdehyde  (cytosol)
   Genes: (bin20.fa_assembly.RAST.CDS.383_mRNA and bin20.fa_assembly.RAST.CDS.383) or (bin20.fa_assembly.RAST.CDS.696_mRNA and bin20.fa_assembly.RAST.CDS.696)

31. ATP:cobinamide Cobeta-adenosyltransferase, EC 2.5.1.17
   ATP + H+ + Cobinamide => Triphosphate + Adenosyl cobinamide  (cytosol)
   Genes: bin20.fa_assembly.RAST.CDS.2495 and bin20.fa_assembly.RAST.CDS.2495_mRNA

32. Nicotinate-nucleotide:dimethylbenzimidazole phospho-D-ribosyltransferase, EC 2.4.2.21
   Nicotinate ribonucleotide + Dimethylbenzimidazole <=> H+ + Niacin + alpha-Ribazole 5'-phosphate  (cytosol)
   Genes: bin20.fa_assembly.RAST.CDS.3899 and bin20.fa_assembly.RAST.CDS.3899_mRNA

33. alpha-ribazole 5-phosphate phosphatase, EC 3.1.3.73
   H2O + alpha-Ribazole 5'-phosphate => Phosphate + alpha-Ribazole  (cytosol)

Genes: bin20.fa_assembly.RAST.CDS.3118, bin20.fa_assembly.RAST.CDS.3118_mRNA, bin20.fa_assembly.RAST.CDS.326, bin20.fa_assembly.RAST.CDS.326_mRNA, bin20.fa_assembly.RAST.CDS.695_mRNA, bin20.fa_assembly.RAST.CDS.695, bin20.fa_assembly.RAST.CDS.2547, bin20.fa_assembly.RAST.CDS.2547_mRNA, bin20.fa_assembly.RAST.CDS.2495, bin20.fa_assembly.RAST.CDS.2495_mRNA, bin20.fa_assembly.RAST.CDS.697_mRNA, bin20.fa_assembly.RAST.CDS.697, bin20.fa_assembly.RAST.CDS.699, bin20.fa_assembly.RAST.CDS.325_mRNA, bin20.fa_assembly.RAST.CDS.325, bin20.fa_assembly.RAST.CDS.383_mRNA, bin20.fa_assembly.RAST.CDS.383, bin20.fa_assembly.RAST.CDS.696_mRNA, bin20.fa_assembly.RAST.CDS.696, bin20.fa_assembly.RAST.CDS.1081, bin20.fa_assembly.RAST.CDS.1081_mRNA, bin20.fa_assembly.RAST.CDS.3817_mRNA, bin20.fa_assembly.RAST.CDS.3817, bin20.fa_assembly.RAST.CDS.3820, bin20.fa_assembly.RAST.CDS.3820_mRNA, bin20.fa_assembly.RAST.CDS.3792, bin20.fa_assembly.RAST.CDS.3792_mRNA, bin20.fa_assembly.RAST.CDS.2985_mRNA, bin20.fa_assembly.RAST.CDS.2985, bin20.fa_assembly.RAST.CDS.329, bin20.fa_assembly.RAST.CDS.329_mRNA, bin20.fa_assembly.RAST.CDS.3655_mRNA, bin20.fa_assembly.RAST.CDS.3655, bin20.fa_assembly.RAST.CDS.4422_mRNA, bin20.fa_assembly.RAST.CDS.4422, bin20.fa_assembly.RAST.CDS.344, bin20.fa_assembly.RAST.CDS.344_mRNA, bin20.fa_assembly.RAST.CDS.2079, bin20.fa_assembly.RAST.CDS.2079_mRNA, bin20.fa_assembly.RAST.CDS.3899, bin20.fa_assembly.RAST.CDS.3899_mRNA, bin20.fa_assembly.RAST.CDS.3818_mRNA, bin20.fa_assembly.RAST.CDS.3818, bin20.fa_assembly.RAST.CDS.2986, bin20.fa_assembly.RAST.CDS.2986_mRNA, bin20.fa_assembly.RAST.CDS.3120_mRNA, bin20.fa_assembly.RAST.CDS.3120, bin20.fa_assembly.RAST.CDS.1763, bin20.fa_assembly.RAST.CDS.2598_mRNA, bin20.fa_assembly.RAST.CDS.1763_mRNA, bin20.fa_assembly.RAST.CDS.2598, bin20.fa_assembly.RAST.CDS.2948_mRNA, bin20.fa_assembly.RAST.CDS.2945_mRNA, bin20.fa_assembly.RAST.CDS.2945, bin20.fa_assembly.RAST.CDS.2948, bin20.fa_assembly.RAST.CDS.3119_mRNA, bin20.fa_assembly.RAST.CDS.3119

Subsystem: Porphyrin and chlorophyll metabolism